One subsystem of 1217716.3 (emmamglass/ProbioticsAndWomensHealth), a genome-scale metabolic model of Acinetobacter ursingii NIPH 706: 39 reactions and 32 genes.
The model file names no subsystems; reactions are grouped by the subsystem or pathway that their identifiers have in BiGG, VMH, KEGG or MetaCyc, so a group may be only a fragment of its pathway.
Identifiers like kol:Kole_0050 are KEGG genes, often of other species, which seem to stand in for this genome's matching genes.

1. (3R)-3-Hydroxypalmitoyl-[acyl-carrier-protein]:NADP+ oxidoreductase, EC 1.1.1.100, 2.3.1.85, 2.3.1.86
   R-3-hydroxypalmitoyl-acyl-carrierprotein- + NADP + 2 H+ ⇌ 3-oxohexadecanoyl-acp + NADPH  (cytosol)
   Genes: kol:Kole_0050 or pof:GS400_12555 or aug:URS_1702 or acal:BUM88_09885 or msed:E3O41_11405 or ffa:FFWV33_19080 or gym:GYMC10_0253 or abc:ACICU_01943 or hyh:D3Y59_07045 or rhoz:GXP67_27180 or pig:EGT29_25455 or aug:URS_1966 or mcl:MCCL_0412 or aug:URS_0370 or aug:URS_2638

2. 3-oxoacyl-[acyl-carrier-protein] synthase, EC 2.3.1.179, 2.3.1.180, 2.3.1.41
   Myristoyl-ACP + Malonyl-acyl-carrierprotein- ⇌ CO2 + 3-oxohexadecanoyl-acp + ACP  (cytosol)
   Genes: mfla:GO485_08230 or aug:URS_0372 or aug:URS_1712 or aug:URS_0369 or aok:A3BBH6_12050

3. 3-oxo-hexanoyl-[acyl-carrier protein] synthase, EC 2.3.1.179, 2.3.1.180, 2.3.1.41
   Butyryl-ACP + Malonyl-acyl-carrierprotein- ⇌ CO2 + 3-Oxohexanoyl-[acp] + ACP  (cytosol)
   Genes: mfla:GO485_08230 or aug:URS_0372 or aug:URS_1712 or aug:URS_0369 or aok:A3BBH6_12050

4. 3-Hydroxyhexanoyl-[Acyl-Carrier Protein] Reductase, EC 1.1.1.100, 2.3.1.85, 2.3.1.86
   D-3-Hydroxyhexanoyl-[acp] + NADP ⇌ 3-Oxohexanoyl-[acp] + NADPH  (cytosol)
   Genes: kol:Kole_0050 or pof:GS400_12555 or aug:URS_1702 or acal:BUM88_09885 or msed:E3O41_11405 or ffa:FFWV33_19080 or gym:GYMC10_0253 or abc:ACICU_01943 or hyh:D3Y59_07045 or rhoz:GXP67_27180 or pig:EGT29_25455 or aug:URS_1966 or mcl:MCCL_0412 or aug:URS_0370 or aug:URS_2638

5. 3-oxo-decanoyl-[acyl-carrier protein] synthase, EC 2.3.1.179, 2.3.1.180, 2.3.1.41
   Octanoyl-ACP + Malonyl-acyl-carrierprotein- ⇌ CO2 + 3-oxodecanoyl-acp + ACP  (cytosol)
   Genes: mfla:GO485_08230 or aug:URS_0372 or aug:URS_1712 or aug:URS_0369 or aok:A3BBH6_12050

6. (3R)-3-Hydroxydecanoyl-[acyl-carrier-protein]:NADP+ oxidoreductase, EC 1.1.1.100, 2.3.1.85, 2.3.1.86
   (R)-3-Hydroxydecanoyl-[acyl-carrier protein] + NADP ⇌ 3-oxodecanoyl-acp + NADPH + H+  (cytosol)
   Genes: kol:Kole_0050 or pof:GS400_12555 or aug:URS_1702 or acal:BUM88_09885 or msed:E3O41_11405 or ffa:FFWV33_19080 or gym:GYMC10_0253 or abc:ACICU_01943 or hyh:D3Y59_07045 or rhoz:GXP67_27180 or pig:EGT29_25455 or aug:URS_1966 or mcl:MCCL_0412 or aug:URS_0370 or aug:URS_2638

7. Beta-Ketoacyl-Acp Synthetase, EC 2.3.1.179, 2.3.1.180, 2.3.1.41
   Dodecanoyl-ACP + Malonyl-acyl-carrierprotein- ⇌ CO2 + 3-oxotetradecanoyl-acp + ACP  (cytosol)
   Genes: mfla:GO485_08230 or aug:URS_0372 or aug:URS_1712 or aug:URS_0369 or aok:A3BBH6_12050

8. 3-Oxo-Meristoyl-[Acyl-Carrier Protein] Reductase, EC 1.1.1.100, 2.3.1.85, 2.3.1.86
   NADP + HMA ⇌ 3-oxotetradecanoyl-acp + NADPH  (cytosol)
   Genes: kol:Kole_0050 or pof:GS400_12555 or aug:URS_1702 or acal:BUM88_09885 or msed:E3O41_11405 or ffa:FFWV33_19080 or gym:GYMC10_0253 or abc:ACICU_01943 or hyh:D3Y59_07045 or rhoz:GXP67_27180 or pig:EGT29_25455 or aug:URS_1966 or mcl:MCCL_0412 or aug:URS_0370 or aug:URS_2638

9. 3-oxo-octanoyl-[acyl-carrier protein] synthase, EC 2.3.1.179, 2.3.1.180, 2.3.1.41
   Hexanoyl-ACP + H+ + Malonyl-acyl-carrierprotein- ⇌ CO2 + 3-oxooctanoyl-acp + ACP  (cytosol)
   Genes: mfla:GO485_08230 or aug:URS_0372 or aug:URS_1712 or aug:URS_0369 or aok:A3BBH6_12050

10. (3R)-3-Hydroxyoctanoyl-[acyl-carrier-protein]:NADP+ oxidoreductase, EC 1.1.1.100, 2.3.1.85, 2.3.1.86
   (R)-3-Hydroxyoctanoyl-[acyl-carrier protein] + NADP ⇌ 3-oxooctanoyl-acp + NADPH + H+  (cytosol)
   Genes: kol:Kole_0050 or pof:GS400_12555 or aug:URS_1702 or acal:BUM88_09885 or msed:E3O41_11405 or ffa:FFWV33_19080 or gym:GYMC10_0253 or abc:ACICU_01943 or hyh:D3Y59_07045 or rhoz:GXP67_27180 or pig:EGT29_25455 or aug:URS_1966 or mcl:MCCL_0412 or aug:URS_0370 or aug:URS_2638

11. Acetoacetyl-[Acyl-Carrier Protein] Synthase, EC 2.3.1.179, 2.3.1.180, 2.3.1.41
   Acetyl-ACP + Malonyl-acyl-carrierprotein- ⇌ CO2 + Acetoacetyl-ACP + ACP  (cytosol)
   Genes: mfla:GO485_08230 or aug:URS_0372 or aug:URS_1712 or aug:URS_0369 or aok:A3BBH6_12050

12. (3R)-3-Hydroxybutanoyl-[acyl-carrier protein]:NADP+ oxidoreductase, EC 1.1.1.100, 2.3.1.85, 2.3.1.86
   (R)-3-Hydroxybutanoyl-[acyl-carrier protein] + NADP ⇌ Acetoacetyl-ACP + NADPH  (cytosol)
   Genes: kol:Kole_0050 or pof:GS400_12555 or aug:URS_1702 or acal:BUM88_09885 or msed:E3O41_11405 or ffa:FFWV33_19080 or gym:GYMC10_0253 or abc:ACICU_01943 or hyh:D3Y59_07045 or rhoz:GXP67_27180 or pig:EGT29_25455 or aug:URS_1966 or mcl:MCCL_0412 or aug:URS_0370 or aug:URS_2638

13. 3-oxo-dodecanoyl-[acyl-carrier protein] synthase, EC 2.3.1.179, 2.3.1.180, 2.3.1.41
   Decanoyl-ACP + Malonyl-acyl-carrierprotein- ⇌ CO2 + 3-oxododecanoyl-acp + ACP  (cytosol)
   Genes: mfla:GO485_08230 or aug:URS_0372 or aug:URS_1712 or aug:URS_0369 or aok:A3BBH6_12050

14. 3-Oxo-Dodecanoyl-[Acyl-Carrier Protein] Reductase, EC 1.1.1.100, 2.3.1.85, 2.3.1.86
   D-3-Hydroxydodecanoyl-[acp] + NADP ⇌ 3-oxododecanoyl-acp + NADPH  (cytosol)
   Genes: kol:Kole_0050 or pof:GS400_12555 or aug:URS_1702 or acal:BUM88_09885 or msed:E3O41_11405 or ffa:FFWV33_19080 or gym:GYMC10_0253 or abc:ACICU_01943 or hyh:D3Y59_07045 or rhoz:GXP67_27180 or pig:EGT29_25455 or aug:URS_1966 or mcl:MCCL_0412 or aug:URS_0370 or aug:URS_2638

15. 3-Oxoacyl-[Acyl-Carrier-Protein] Synthase Homolog, EC 2.3.1.-, 2.3.1.179, 2.3.1.41
   hexadecanoyl-acp + H+ + Malonyl-acyl-carrierprotein- ⇌ 3-Oxostearoyl-[acp] + CO2 + ACP  (cytosol)
   Genes: mfla:GO485_08230 or aug:URS_0372 or aug:URS_1712 or aug:URS_0369 or aok:A3BBH6_12050

16. FabD, EC 2.3.1.39, 2.3.1.85, 2.3.1.86
   H+ + Malonyl-CoA + ACP ⇌ CoA + Malonyl-acyl-carrierprotein-  (cytosol)
   Genes: aug:URS_1701

17. Acyl-Coenzyme A Ligase, EC 6.2.1.3
   Palmitate + ATP + CoA → PPi + AMP + H+ + Palmitoyl-CoA  (cytosol)
   Genes: bmal:DM55_4795 or bgm:CAL15_20670 or aug:URS_0785 or lfu:HR49_03675

18. Fatty-Acid Synthase, EC 2.3.1.85, 2.3.1.86, 4.2.1.58
   (R)-3-Hydroxyoctanoyl-[acyl-carrier protein] ⇌ (2E)-Octenoyl-[acp] + H2O  (cytosol)
   Genes: lpy:FIV34_14805 or aug:URS_2888

19. Enoyl-[Acyl-Carrier-Protein] Reductase (Nadph) (N-C8:0), EC 1.3.1.10, 1.3.1.39, 2.3.1.85
   NADPH + H+ + (2E)-Octenoyl-[acp] ⇌ NADP + Octanoyl-ACP  (cytosol)
   Genes: aug:URS_0312

20. Trans Oct-2-Enoyl-[Acp] Reductase, EC 1.3.1.9, 2.3.1.86
   NAD + Octanoyl-ACP ⇌ NADH + H+ + (2E)-Octenoyl-[acp]  (cytosol)
   Genes: aug:URS_0312

21. Fatty-Acid Synthase, EC 2.3.1.85, 2.3.1.86, 4.2.1.58
   D-3-Hydroxyhexanoyl-[acp] ⇌ (2E)-Hexenoyl-[acp] + H2O  (cytosol)
   Genes: lpy:FIV34_14805 or aug:URS_2888

22. Enoyl-[Acyl-Carrier-Protein] Reductase (Nadph) (N-C6:0), EC 1.3.1.10, 1.3.1.39, 2.3.1.85
   NADPH + H+ + (2E)-Hexenoyl-[acp] ⇌ NADP + Hexanoyl-ACP  (cytosol)
   Genes: aug:URS_0312

23. Trans Hex-2-Enoyl-[Acp]-Reductase, EC 1.3.1.9, 2.3.1.86
   NAD + Hexanoyl-ACP ⇌ NADH + H+ + (2E)-Hexenoyl-[acp]  (cytosol)
   Genes: aug:URS_0312

24. Fatty-Acid Synthase, EC 2.3.1.85, 2.3.1.86, 4.2.1.58
   (R)-3-Hydroxydecanoyl-[acyl-carrier protein] ⇌ (2E)-Decenoyl-[acp] + H2O + H+  (cytosol)
   Genes: lpy:FIV34_14805 or aug:URS_2888

25. 2enoyl-acp reductase (c10:0), EC 1.3.1.9, 2.3.1.86
   NAD + Decanoyl-ACP ⇌ NADH + 2 H+ + (2E)-Decenoyl-[acp]  (cytosol)
   Genes: aug:URS_0312

26. Enoyl-[Acyl-Carrier-Protein] Reductase (Nadph) (N-C10:0), EC 1.3.1.10, 2.3.1.85
   NADPH + 2 H+ + (2E)-Decenoyl-[acp] ⇌ NADP + Decanoyl-ACP  (cytosol)
   Genes: aug:URS_0312

27. Crotonoyl-[Acyl-Carrier-Protein] Hydratase, EC 4.2.1.58
   (R)-3-Hydroxybutanoyl-[acyl-carrier protein] ⇌ But-2-enoyl-[acyl-carrier protein] + H2O  (cytosol)
   Genes: lpy:FIV34_14805 or aug:URS_2888

28. 2enoyl-acp reductase (c4:0), EC 1.3.1.9, 2.3.1.86
   NAD + Butyryl-ACP ⇌ NADH + 2 H+ + But-2-enoyl-[acyl-carrier protein]  (cytosol)
   Genes: aug:URS_0312

29. Enoyl-[Acyl-Carrier-Protein] Reductase (Nadph) (N-C4:0), EC 1.3.1.10
   NADPH + 2 H+ + But-2-enoyl-[acyl-carrier protein] ⇌ NADP + Butyryl-ACP  (cytosol)
   Genes: aug:URS_0312

30. Fatty-Acid Synthase, EC 2.3.1.85, 2.3.1.86, 4.2.1.58
   D-3-Hydroxydodecanoyl-[acp] ⇌ (2E)-Dodecenoyl-[acp] + H2O  (cytosol)
   Genes: lpy:FIV34_14805 or aug:URS_2888

31. Trans Dodec-2-Enoyl-[Acp] Reductase, EC 1.3.1.9, 2.3.1.86
   NAD + Dodecanoyl-ACP ⇌ NADH + 2 H+ + (2E)-Dodecenoyl-[acp]  (cytosol)
   Genes: aug:URS_0312

32. Enoyl-[Acyl-Carrier-Protein] Reductase (Nadph) (N-C12:0), EC 1.3.1.10, 1.3.1.39, 2.3.1.85
   NADPH + 2 H+ + (2E)-Dodecenoyl-[acp] ⇌ NADP + Dodecanoyl-ACP  (cytosol)
   Genes: aug:URS_0312

33. Fatty-Acid Synthase, EC 2.3.1.85, 2.3.1.86, 4.2.1.59
   HMA ⇌ (2E)-Tetradecenoyl-[acp] + H2O  (cytosol)
   Genes: lpy:FIV34_14805 or aug:URS_2888

34. C-acyltransferase(decarboxylating, oxoacyl- and enoyl-reducing), EC 1.3.1.9, 2.3.1.86
   NAD + Myristoyl-ACP ⇌ NADH + 2 H+ + (2E)-Tetradecenoyl-[acp]  (cytosol)
   Genes: aug:URS_0312

35. C-acyltransferase(decarboxylating, oxoacyl- and enoyl-reducing and, EC 1.3.1.10, 2.3.1.85
   NADP + Myristoyl-ACP ⇌ NADPH + 2 H+ + (2E)-Tetradecenoyl-[acp]  (cytosol)
   Genes: aug:URS_0312

36. Fatty-Acid Synthase, EC 2.3.1.85, 2.3.1.86, 4.2.1.61
   2 H+ + R-3-hydroxypalmitoyl-acyl-carrierprotein- ⇌ (2E)-Hexadecenoyl-[acp] + H2O  (cytosol)
   Genes: lpy:FIV34_14805 or aug:URS_2888

37. Hexadecanoyl-[Acyl-Carrier Protein:Malonyl-Coa, EC 1.3.1.10, 2.3.1.85
   NADPH + H+ + (2E)-Hexadecenoyl-[acp] ⇌ NADP + hexadecanoyl-acp  (cytosol)
   Genes: aug:URS_0312

38. 2enoyl-acp reductase (c16:0), EC 1.3.1.9, 2.3.1.86
   NAD + hexadecanoyl-acp ⇌ NADH + H+ + (2E)-Hexadecenoyl-[acp]  (cytosol)
   Genes: aug:URS_0312

39. ACCOACr, EC 6.4.1.2
   H2CO3 + ATP + Acetyl-CoA → Malonyl-CoA + ADP + Phosphate + H+  (cytosol)
   Genes: aug:URS_1603 or aug:URS_0249 or aug:URS_2671 or aug:URS_2670

Subsystem: Fatty acid biosynthesis